Phenylalanine, tyrosine and tryptophan biosynthesis - Cyanobacterium sp. IPPAS B-1200
KEGG pathway cyr00400
Organism: Cyanobacterium sp. IPPAS B-1200 (Prokaryotes > Bacteria > Cyanobacteriota > Cyanobacterium)
Projected from a reference pathway through KEGG orthologs, so not all of it need apply to this organism.
Only part of this genome's gene assignments is listed here.
Class: Metabolism > Amino acid metabolism

[Tryptophan biosynthesis, chorismate => tryptophan (module M00023, complete in this genome)]
Step 1: Chorismate => Anthranilate. Chorismate + Ammonia <=> Anthranilate + Pyruvate + H2O (R00985, EC 4.1.3.27). Catalysed by anthranilate synthase component I: trpE (A5482_006440). Alternatively: Chorismate + L-Glutamine <=> Anthranilate + Pyruvate + L-Glutamate (R00986, EC 4.1.3.27). Catalysed by anthranilate synthase component I: trpE.
Step 2: Anthranilate <=> N-(5-Phospho-D-ribosyl)anthranilate. Reaction R01073.
Step 3: N-(5-Phospho-D-ribosyl)anthranilate <=> 1-(2-Carboxyphenylamino)-1-deoxy-D-ribulose 5-phosphate. Reaction R03509.
Step 4: 1-(2-Carboxyphenylamino)-1-deoxy-D-ribulose 5-phosphate <=> Indoleglycerol phosphate. 1-(2-Carboxyphenylamino)-1-deoxy-D-ribulose 5-phosphate <=> Indoleglycerol phosphate + CO2 + H2O (R03508, EC 4.1.1.48). Catalysed by indole-3-glycerol phosphate synthase: trpC (A5482_014150).
Step 5: Indoleglycerol phosphate <=> L-Tryptophan. L-Serine + Indoleglycerol phosphate <=> L-Tryptophan + D-Glyceraldehyde 3-phosphate + H2O (R02722, EC 4.2.1.20). Catalysed by tryptophan synthase alpha chain: trpA (A5482_004815).

[Shikimate pathway, phosphoenolpyruvate + erythrose-4P => chorismate (module M00022, partly present)]
Step 1: Phosphoenolpyruvate + D-Erythrose 4-phosphate => 2-Dehydro-3-deoxy-D-arabino-heptonate 7-phosphate. Phosphoenolpyruvate + D-Erythrose 4-phosphate + H2O <=> 2-Dehydro-3-deoxy-D-arabino-heptonate 7-phosphate + Orthophosphate (R01826, EC 2.5.1.54). Catalysed by 3-deoxy-7-phosphoheptulonate synthase: aroF (A5482_008575).
Step 2: 2-Dehydro-3-deoxy-D-arabino-heptonate 7-phosphate => 3-Dehydroquinate. 2-Dehydro-3-deoxy-D-arabino-heptonate 7-phosphate <=> 3-Dehydroquinate + Orthophosphate (R03083, EC 4.2.3.4). Catalysed by 3-dehydroquinate synthase: aroB (A5482_006595).
Step 3: 3-Dehydroquinate <=> 3-Dehydroshikimate. 3-Dehydroquinate <=> 3-Dehydroshikimate + H2O (R03084, EC 4.2.1.10). Catalysed by 3-dehydroquinate dehydratase II: aroQ (A5482_012800).
Step 4: 3-Dehydroshikimate <=> Shikimate. Reaction R02413.
Step 5: Shikimate => Shikimate 3-phosphate. Reaction R02412.
Step 6: Shikimate 3-phosphate <=> 5-O-(1-Carboxyvinyl)-3-phosphoshikimate. Phosphoenolpyruvate + Shikimate 3-phosphate <=> Orthophosphate + 5-O-(1-Carboxyvinyl)-3-phosphoshikimate (R03460, EC 2.5.1.19). Catalysed by 3-phosphoshikimate 1-carboxyvinyltransferase: aroA (A5482_012290).
Step 7: 5-O-(1-Carboxyvinyl)-3-phosphoshikimate => Chorismate. 5-O-(1-Carboxyvinyl)-3-phosphoshikimate <=> Chorismate + Orthophosphate (R01714, EC 4.2.3.5). Catalysed by chorismate synthase: aroC (A5482_008980).

[Phenylalanine biosynthesis, chorismate => phenylpyruvate => phenylalanine (module M00024, partly present)]
Step 1: Chorismate <=> Prephenate (R01715, EC 5.4.99.5). Catalysed by chorismate mutase: aroH (A5482_009470).
Step 2: Prephenate => Phenylpyruvate. Prephenate <=> Phenylpyruvate + H2O + CO2 (R01373, EC 4.2.1.51). Catalysed by prephenate dehydratase: pheA (A5482_013835).
Step 3: Phenylpyruvate <=> L-Phenylalanine. Reaction R00694.

[Further reactions]
- L-Arogenate => L-Phenylalanine. L-Arogenate <=> L-Phenylalanine + H2O + CO2 (R00691, EC 4.2.1.51). Catalysed by prephenate dehydratase: pheA.
- Indoleglycerol phosphate <=> Indole. Indoleglycerol phosphate <=> Indole + D-Glyceraldehyde 3-phosphate (R02340, EC 4.2.1.20). Catalysed by tryptophan synthase alpha chain: trpA.
- Indole => L-Tryptophan. L-Serine + Indole <=> L-Tryptophan + H2O (R00674, EC 4.2.1.20). Catalysed by tryptophan synthase alpha chain: trpA.

[Modules complete in this genome]
- Tryptophan biosynthesis, chorismate => tryptophan (M00023)
